draft (petemeng/metagenomics-best-practices): Tyrosine, Tryptophan, and Phenylalanine Metabolism
Organism: an organism or community that the file does not name
19 reactions and 25 genes.
The model file names no subsystems; reactions are grouped by the subsystem or pathway that their identifiers have in BiGG, VMH, KEGG or MetaCyc, so a group may be only a fragment of its pathway.

- D-Erythrose 4-phosphate + H2O + Phosphoenolpyruvate → 2-Dehydro-3-deoxy-D-arabino-heptonate 7-phosphate + Phosphate in the cytosol. 3-deoxy-D-arabino-heptulosonate 7-phosphate synthetase (EC 2.5.1.54), encoded by SGB_016__k141_4162_7.
- 2-Dehydro-3-deoxy-D-arabino-heptonate 7-phosphate → 3-Dehydroquinate + Phosphate in the cytosol. 3-dehydroquinate synthase (EC 4.2.3.4), encoded by SGB_016__k141_3460_67.
- 3-Dehydroquinate → 3-Dehydroshikimate + H2O in the cytosol. 3-dehydroquinate dehydratase, irreversible (EC 4.2.1.10), encoded by SGB_016__k141_10582_20 or SGB_016__k141_14549_85.
- 3-Dehydroshikimate + H+ + Nicotinamide adenine dinucleotide phosphate - reduced ⇌ Nicotinamide adenine dinucleotide phosphate + Shikimate in the cytosol. Shikimate dehydrogenase (EC 1.1.1.25, 1.1.1.282), encoded by SGB_016__k141_25469_19.
- ATP + Shikimate → ADP + H+ + Shikimate 5-phosphate in the cytosol. Shikimate kinase (EC 2.7.1.71), encoded by SGB_016__k141_10582_22.
- Phosphoenolpyruvate + Shikimate 5-phosphate ⇌ 5-O-(1-Carboxyvinyl)-3-phosphoshikimate + Phosphate in the cytosol. 3-phosphoshikimate 1-carboxyvinyltransferase (EC 2.5.1.19), encoded by SGB_016__k141_4162_5.
- 5-O-(1-Carboxyvinyl)-3-phosphoshikimate → Chorismate + Phosphate in the cytosol. Chorismate synthase (EC 4.2.3.5), encoded by SGB_016__k141_3460_138.
- Chorismate + L-Glutamine → Anthranilate + L-Glutamate + H+ + Pyruvate in the cytosol. Anthranilate synthase (EC 4.1.3.27), encoded by SGB_016__k141_10582_17 or SGB_016__k141_10582_18 or (SGB_016__k141_10582_17 and SGB_016__k141_10582_18) or (SGB_016__k141_10582_18 and SGB_016__k141_53805_16).
- Anthranilate + 5-Phospho-alpha-D-ribose 1-diphosphate → Diphosphate + N-(5-Phospho-D-ribosyl)anthranilate in the cytosol. Anthranilate phosphoribosyltransferase (EC 2.4.2.18), encoded by SGB_016__k141_10582_16 or SGB_016__k141_10582_17 or SGB_016__k141_10582_18.
- N-(5-Phospho-D-ribosyl)anthranilate → 1-(2-Carboxyphenylamino)-1-deoxy-D-ribulose 5-phosphate in the cytosol. Phosphoribosylanthranilate isomerase (irreversible) (EC 5.3.1.24), encoded by SGB_016__k141_10582_14.
- 1-(2-Carboxyphenylamino)-1-deoxy-D-ribulose 5-phosphate + H+ → C'-(3-Indolyl)-glycerol 3-phosphate + CO2 + H2O in the cytosol. Indole-3-glycerol-phosphate synthase (EC 4.1.1.48), encoded by SGB_016__k141_10582_15.
- C'-(3-Indolyl)-glycerol 3-phosphate + L-Serine → Glyceraldehyde 3-phosphate + H2O + L-Tryptophan in the cytosol. Tryptophan synthase (indoleglycerol phosphate) (EC 4.2.1.20), encoded by SGB_016__k141_10582_13 or SGB_016__k141_4021_10 or (SGB_016__k141_10582_12 and SGB_016__k141_10582_13) or (SGB_016__k141_10582_13 and SGB_016__k141_4021_10).
- C'-(3-Indolyl)-glycerol 3-phosphate → Glyceraldehyde 3-phosphate + Indole in the cytosol. Tryptophan synthase (indoleglycerol phosphate) (EC 4.1.2.8, 4.2.1.20), encoded by SGB_016__k141_10582_12 or SGB_016__k141_10582_13.
- Indole + L-Serine → H2O + L-Tryptophan in the cytosol. Tryptophan synthase (indole) (EC 4.2.1.122, 4.2.1.20), encoded by SGB_016__k141_10582_13 or SGB_016__k141_4021_10.
- 2-Oxoglutarate + L-Phenylalanine ⇌ L-Glutamate + Phenylpyruvate in the cytosol. Phenylalanine transaminase (EC 2.6.1.1, 2.6.1.5, 2.6.1.57, 2.6.1.9), encoded by SGB_016__k141_13268_36 or SGB_016__k141_14549_116 or SGB_016__k141_3460_20 or SGB_016__k141_4162_8.
- 2-Oxoglutarate + L-Tyrosine ⇌ 3-(4-Hydroxyphenyl)pyruvate + L-Glutamate in the cytosol. Tyrosine transaminase (EC 2.6.1.1, 2.6.1.5, 2.6.1.57, 2.6.1.9), encoded by SGB_016__k141_13268_36 or SGB_016__k141_14549_116 or SGB_016__k141_3460_20 or SGB_016__k141_4162_8.
- Chorismate → Prephenate in the cytosol. Chorismate mutase (EC 5.4.99.5), encoded by SGB_016__k141_1760_20 or SGB_016__k141_3460_93 or SGB_016__k141_4162_7 or SGB_016__k141_4432_1.
- Nicotinamide adenine dinucleotide + Prephenate → 3-(4-Hydroxyphenyl)pyruvate + CO2 + Nicotinamide adenine dinucleotide - reduced in the cytosol. Prephenate dehydrogenase (EC 1.3.1.12), encoded by SGB_016__k141_4162_5 or SGB_016__k141_4162_6.
- H+ + Prephenate → CO2 + H2O + Phenylpyruvate in the cytosol. Prephenate dehydratase (EC 4.2.1.51, 4.2.1.91), encoded by SGB_016__k141_1760_20.

Genes: SGB_016__k141_10582_16, SGB_016__k141_10582_17, SGB_016__k141_10582_18, SGB_016__k141_53805_16, SGB_016__k141_1760_20, SGB_016__k141_3460_93, SGB_016__k141_4162_7, SGB_016__k141_4432_1, SGB_016__k141_3460_138, SGB_016__k141_3460_67, SGB_016__k141_10582_20, SGB_016__k141_14549_85, SGB_016__k141_10582_15, SGB_016__k141_13268_36, SGB_016__k141_14549_116, SGB_016__k141_3460_20, SGB_016__k141_4162_8, SGB_016__k141_4162_5, SGB_016__k141_4162_6, SGB_016__k141_10582_14, SGB_016__k141_25469_19, SGB_016__k141_10582_22, SGB_016__k141_10582_13, SGB_016__k141_4021_10, SGB_016__k141_10582_12